One subsystem of Path2Models BMID000000142748, a genome-scale metabolic model of Enterococcus hirae (strain ATCC 9790 / DSM 20160 / JCM 8729 / LMG 6399 / NBRC 3181 / NCIMB 6459 / NCDO 1258): 9 reactions and 12 genes.
The model assigns no subsystems; reactions are grouped by the KEGG pathway of their KEGG reaction, so a group may be only a fragment of its pathway. Arrows are two-way because the pipeline did not curate directions.

- H(+) + CoA + (3S)-3-hydroxy-3-methylglutaryl-CoA(5-) <-> acetoacetyl-CoA(4-) + H2O + acetyl-CoA(4-) in the intracellular. acetyl-CoA:acetoacetyl-CoA C-acetyltransferase (thioester-hydrolysing, carboxymethyl-forming) (EC 2.3.3.10, 4.1.3.5), encoded by EHR_13750.
- CoA + acetoacetyl-CoA(4-) <-> 2 acetyl-CoA(4-) in the intracellular. Acetyl-CoA:acetyl-CoA C-acetyltransferase (EC 2.3.1.16, 2.3.1.9), encoded by EHR_13745.
- CoA + pyruvate <-> acetyl-CoA(4-) + formate in the intracellular. Acetyl-CoA:formate C-acetyltransferase (EC 1.97.1.4, 2.3.1.54), encoded by EHR_13315 or EHR_12850 or EHR_12855 or EHR_12860 or EHR_12865.
- H(+) + CO(2) + reduced ferredoxin + acetyl-CoA(4-) <-> CoA + oxidized ferredoxin + pyruvate in the intracellular. pyruvate:ferredoxin 2-oxidoreductase (CoA-acetylating) (EC 1.2.7.-, 1.2.7.1), encoded by EHR_12850 or EHR_12855 or EHR_12860 or EHR_12865 or EHR_13315 or EHR_10650.
- 2 H(+) + NADH(2-) + succinate(2-) <-> 4-oxobutanoate + H2O + NAD(+) in the intracellular. Succinate-semialdehyde:NAD+ oxidoreductase (EC 1.2.1.16, 1.2.1.24), encoded by EHR_06400.
- H(+) + NADH(2-) + butanoyl-CoA <-> butanal + CoA + NAD(+) in the intracellular. butanal:NAD+ oxidoreductase (CoA-acylating) (EC 1.2.1.10, 1.2.1.57), encoded by EHR_03695.
- 2 H(+) + succinate(2-) + NADPH <-> 4-oxobutanoate + H2O + NADP(+) in the intracellular. Succinate-semialdehyde:NADP+ oxidoreductase (EC 1.2.1.16, 1.2.1.79), encoded by EHR_06400.
- H(+) + 2-acetyllactate <-> CO(2) + (R)-acetoin in the intracellular. 2-Acetolactate carboxy-lyase (EC 4.1.1.5), encoded by EHR_09335.
- succinate(2-) + Ubiquinone <-> Ubiquinol + fumarate(2-) in the intracellular. Succinate:ubiquinone oxidoreductase (EC 1.3.5.1), encoded by EHR_01170.

Subsystem: Butanoate metabolism